Pyrimidine metabolism in Lacticaseibacillus rhamnosus
Subsystem of Lactobacillus rhamnosus strain 906_LRHA (Tjmoutinho/Lactobacillus), a genome-scale metabolic model of Lacticaseibacillus rhamnosus. It holds 45 reactions and 38 genes.
The model file names no subsystems; reactions are grouped by the subsystem or pathway that their identifiers have in BiGG, VMH, KEGG or MetaCyc, so a group may be only a fragment of its pathway.

reaction | equation | compartment | EC | gene rule | PMID
ATP:CMP phosphotransferase | ATP + CMP + H+ ⇌ ADP + CDP | cytosol | 2.7.4.14, 2.7.4.25 | 47715__SBML_DOTrSBML_DOT__peg_._2475 | -
2'-Deoxycytidine diphosphate:oxidized-thioredoxin 2'-oxidoreductase | CDP + trdrd → H2O + dCDP + trdox | cytosol | 1.17.4.1 | 47715__SBML_DOTrSBML_DOT__peg_._1534 and 47715__SBML_DOTrSBML_DOT__peg_._2055 and 47715__SBML_DOTrSBML_DOT__peg_._2056 | -
ATP:dCDP phosphotransferase | ATP + dCDP ⇌ ADP + dCTP | cytosol | 2.7.4.6 | 47715__SBML_DOTrSBML_DOT__peg_._409 | -
dCTP aminohydrolase (dUMP-forming) | 2 H2O + dCTP ⇌ PPi + NH3 + H+ + dUMP | cytosol | 3.5.4.30 | 47715__SBML_DOTrSBML_DOT__peg_._207 | -
ATP:deoxyuridine 5'-phosphotransferase | ATP + Deoxyuridine ⇌ ADP + H+ + dUMP | cytosol | 2.7.1.21 | 47715__SBML_DOTrSBML_DOT__peg_._466 | -
ATP:dUMP phosphotransferase | ATP + H+ + dUMP ⇌ ADP + dUDP | cytosol | 2.7.4.4, 2.7.4.9 | 47715__SBML_DOTrSBML_DOT__peg_._1045 | -
ATP:dUDP phosphotransferase | ATP + dUDP ⇌ ADP + dUTP | cytosol | 2.7.4.6 | 47715__SBML_DOTrSBML_DOT__peg_._409 | -
dUTP nucleotidohydrolase | H2O + dUTP → PPi + 2 H+ + dUMP | cytosol | 3.6.1.19, 3.6.1.23 | 47715__SBML_DOTrSBML_DOT__peg_._1386 or 47715__SBML_DOTrSBML_DOT__peg_._57 | -
5,10-Methylenetetrahydrofolate:dUMP C-methyltransferase | 5-10-Methylenetetrahydrofolate + dUMP → dTMP + Dihydrofolate | cytosol | 2.1.1.45 | 47715__SBML_DOTrSBML_DOT__peg_._2484 | -
ATP:thymidine 5'-phosphotransferase | ATP + Thymidine ⇌ ADP + H+ + dTMP | cytosol | 2.7.1.21 | 47715__SBML_DOTrSBML_DOT__peg_._466 | -
ATP:dTMP phosphotransferase | ATP + H+ + dTMP ⇌ ADP + dTDP | cytosol | 2.7.4.12, 2.7.4.13, 2.7.4.9 | 47715__SBML_DOTrSBML_DOT__peg_._828 | -
ATP:dTDP phosphotransferase | ATP + dTDP ⇌ ADP + TTP | cytosol | 2.7.4.6 | 47715__SBML_DOTrSBML_DOT__peg_._409 | -
ATP:dCMP phosphotransferase | ATP + H+ + dCMP ⇌ ADP + dCDP | cytosol | 2.7.4.14, 2.7.4.25 | 47715__SBML_DOTrSBML_DOT__peg_._2475 | -
NADPH:oxidized-thioredoxin oxidoreductase | NADPH + H+ + trdox ⇌ NADP + trdrd | cytosol | 1.6.4.5, 1.8.1.9 | 47715__SBML_DOTrSBML_DOT__peg_._1090 or 47715__SBML_DOTrSBML_DOT__peg_._894 | -
2'-Deoxyuridine 5'-triphosphate:oxydized-thioredoxin 2'-oxidoreductase | CTP + trdrd → H2O + dCTP + trdox | cytosol | 1.17.4.2 | 47715__SBML_DOTrSBML_DOT__peg_._1758 | -
2'-Deoxyuridine 5'-triphosphate:oxydized-thioredoxin 2'-oxidoreductase | UTP + trdrd → H2O + dUTP + trdox | cytosol | 1.17.4.2 | 47715__SBML_DOTrSBML_DOT__peg_._1758 | -
2'-Deoxyuridine 5'-diphosphate:oxidized-thioredoxin 2'-oxidoreductase | UDP + trdrd → H2O + dUDP + trdox | cytosol | 1.17.4.1 | 47715__SBML_DOTrSBML_DOT__peg_._1534 and 47715__SBML_DOTrSBML_DOT__peg_._2055 and 47715__SBML_DOTrSBML_DOT__peg_._2056 | -
ATP:CDP phosphotransferase | ATP + CDP ⇌ ADP + CTP | cytosol | 2.7.4.6 | 47715__SBML_DOTrSBML_DOT__peg_._409 | -
UTP:ammonia ligase(ADP-forming) | ATP + NH3 + UTP ⇌ ADP + Phosphate + CTP + 2 H+ | cytosol | 6.3.4.2 | 47715__SBML_DOTrSBML_DOT__peg_._2308 or 47715__SBML_DOTrSBML_DOT__peg_._263 | -
dCMP aminohydrolase | H2O + H+ + dCMP → NH3 + dUMP | cytosol | 3.5.4.12 | 47715__SBML_DOTrSBML_DOT__peg_._2069 | -
(S)-Dihydroorotate amidohydrolase | H2O + S-Dihydroorotate ⇌ H+ + N-Carbamoyl-L-aspartate | cytosol | 3.5.2.3 | 47715__SBML_DOTrSBML_DOT__peg_._2115 | -
ITP:cytidine 5'-phosphotransferase | ITP + Cytidine ⇌ CMP + H+ + IDP | cytosol | 2.7.1.48 | 47715__SBML_DOTrSBML_DOT__peg_._2475 | -
ITP:uridine 5'-phosphotransferase | ITP + Uridine ⇌ H+ + IDP + UMP | cytosol | 2.7.1.48 | 47715__SBML_DOTrSBML_DOT__peg_._1084 | -
GTP:uridine 5'-phosphotransferase | GTP + Uridine ⇌ GDP + H+ + UMP | cytosol | 2.7.1.48 | 47715__SBML_DOTrSBML_DOT__peg_._1084 | -
ATP:UMP phosphotransferase | ATP + H+ + UMP ⇌ ADP + UDP | cytosol | 2.7.4.14, 2.7.4.22, 2.7.4.4 | 47715__SBML_DOTrSBML_DOT__peg_._2134 or 47715__SBML_DOTrSBML_DOT__peg_._1045 | -
ATP:uridine 5'-phosphotransferase | ATP + Uridine ⇌ ADP + H+ + UMP | cytosol | 2.7.1.48 | 47715__SBML_DOTrSBML_DOT__peg_._1084 | -
GTP:cytidine 5'-phosphotransferase | GTP + Cytidine ⇌ GDP + CMP + H+ | cytosol | 2.7.1.-, 2.7.1.48 | 47715__SBML_DOTrSBML_DOT__peg_._1084 | -
2',3'-Cyclic CMP 3'-nucleotidohydrolase | H2O + 2',3'-Cyclic CMP → H+ + 3'-CMP | cytosol | 3.1.4.16 | 47715__SBML_DOTrSBML_DOT__peg_._1910 | -
2',3'-Cyclic UMP 3'-nucleotidohydrolase | H2O + 2',3'-Cyclic UMP → H+ + 3'-UMP | cytosol | 3.1.4.16 | 47715__SBML_DOTrSBML_DOT__peg_._1910 | -
hydrogen-carbonate:L-glutamine amido-ligase (ADP-forming, carbamate-phosphorylating) | H2O + 2 ATP + L-Glutamine + H2CO3 → 2 ADP + Phosphate + L-Glutamate + 2 H+ + Carbamoylphosphate | cytosol | 6.3.5.5 | 47715__SBML_DOTrSBML_DOT__peg_._2113 and 47715__SBML_DOTrSBML_DOT__peg_._2114 | -
Carbamoyl-phosphate:L-aspartate carbamoyltransferase | L-Aspartate + Carbamoylphosphate → Phosphate + H+ + N-Carbamoyl-L-aspartate | cytosol | 2.1.3.2 | 47715__SBML_DOTrSBML_DOT__peg_._2116 | -
ATP:cytidine 5'-phosphotransferase | ATP + Cytidine ⇌ ADP + CMP + H+ | cytosol | 2.7.1.-, 2.7.1.213, 2.7.1.48 | 47715__SBML_DOTrSBML_DOT__peg_._1084 | -
Deoxycytidine aminohydrolase | H2O + H+ + Deoxycytidine → NH3 + Deoxyuridine | cytosol | 3.5.4.14, 3.5.4.5 | 47715__SBML_DOTrSBML_DOT__peg_._207 or 47715__SBML_DOTrSBML_DOT__peg_._1054 | -
deoxyuridine:orthophosphate 2-deoxy-D-ribosyltransferase | Phosphate + Deoxyuridine ⇌ Uracil + deoxyribose-1-phosphate | cytosol | 2.4.2.1, 2.4.2.23, 2.4.2.3 | 47715__SBML_DOTrSBML_DOT__peg_._2890 or 47715__SBML_DOTrSBML_DOT__peg_._2237 | -
uracil hydro-lyase (adding D-ribose 5-phosphate;pseudouridine-5'-phosphate-forming) | Uracil + ribose-5-phosphate → H2O + Pseudouridine 5'-phosphate | cytosol | 3.2.-.-, 4.2.1.70 | 47715__SBML_DOTrSBML_DOT__peg_._2119 and 47715__SBML_DOTrSBML_DOT__peg_._2469 and 47715__SBML_DOTrSBML_DOT__peg_._40 | -
UMP:diphosphate phospho-alpha-D-ribosyltransferase | Uracil + PRPP → PPi + H+ + UMP | cytosol | 2.4.2.9 | 47715__SBML_DOTrSBML_DOT__peg_._2118 and 47715__SBML_DOTrSBML_DOT__peg_._472 | -
Uridine:phosphate alpha-D-ribosyltransferase | Phosphate + Uridine ⇌ Uracil + Ribose 1-phosphate | cytosol | 2.4.2.2, 2.4.2.3 | 47715__SBML_DOTrSBML_DOT__peg_._2237 or 47715__SBML_DOTrSBML_DOT__peg_._1405 | -
Cytidine:orthophosphate alpha-D-ribosyltransferase | Phosphate + Cytidine ⇌ Cytosine + Ribose 1-phosphate | cytosol | 2.4.2.2 | 47715__SBML_DOTrSBML_DOT__peg_._2237 | -
(S)-dihydroorotate:fumarate oxidoreductase | O2 + S-Dihydroorotate → H2O2 + Orotate | cytosol | 1.3.3.1, 1.3.98.1 | 47715__SBML_DOTrSBML_DOT__peg_._546 | -
Orotidine-5'-phosphate:diphosphate phospho-alpha-D-ribosyl-transferase | PRPP + Orotate → PPi + H+ + Orotidylic acid | cytosol | 2.4.2.10 | 47715__SBML_DOTrSBML_DOT__peg_._2110 or 47715__SBML_DOTrSBML_DOT__peg_._565 | -
orotidine-5'-phosphate carboxy-lyase (UMP-forming) | H+ + Orotidylic acid → CO2 + UMP | cytosol | 4.1.1.23 | 47715__SBML_DOTrSBML_DOT__peg_._2111 | -
Cytidine aminohydrolase | H2O + H+ + Cytidine → NH3 + Uridine | cytosol | 3.5.4.5 | 47715__SBML_DOTrSBML_DOT__peg_._207 or 47715__SBML_DOTrSBML_DOT__peg_._1054 | -
ATP:UDP phosphotransferase | ATP + UDP ⇌ ADP + UTP | cytosol | 2.7.4.6 | 47715__SBML_DOTrSBML_DOT__peg_._409 | -
UTP:L-glutamine amido-ligase (ADP-forming) | H2O + ATP + L-Glutamine + UTP → ADP + Phosphate + L-Glutamate + CTP + 2 H+ | cytosol | 6.3.4.2 | 47715__SBML_DOTrSBML_DOT__peg_._2308 or 47715__SBML_DOTrSBML_DOT__peg_._263 | -
UTP:cytidine 5'-phosphotransferase | UTP + Cytidine ⇌ UDP + CMP + H+ | cytosol | 2.7.1.48 | 47715__SBML_DOTrSBML_DOT__peg_._1084 | -